A KEGG organism pathway
Organism: Wolbachia endosymbiont of Chrysomya megacephala (Prokaryotes > Bacteria > Alphaproteobacteria > Wolbachia)
The steps and any description are KEGG's general ones. This genome's genes are matched to them by orthology.

Reaction sequence 1
1) L-Proline => (S)-1-Pyrroline-5-carboxylate. L-Proline + Quinone <=> (S)-1-Pyrroline-5-carboxylate + Hydroquinone (R01253, EC 1.5.5.2). Catalysed by RHH-type transcriptional regulator, proline utilization regulon repressor / proline dehydrogenase / delta 1-pyrroline-5-carboxylate dehydrogenase: CAI20_02920.
2) (S)-1-Pyrroline-5-carboxylate <=> L-Glutamate 5-semialdehyde. L-Glutamate 5-semialdehyde <=> (S)-1-Pyrroline-5-carboxylate + H2O (R03314). Non-enzymatic.
3) L-Glutamate 5-semialdehyde => L-Glutamate. L-Glutamate 5-semialdehyde + NADP+ + H2O <=> L-Glutamate + NADPH + H+ (R13148, EC 1.2.1.88). Catalysed by RHH-type transcriptional regulator, proline utilization regulon repressor / proline dehydrogenase / delta 1-pyrroline-5-carboxylate dehydrogenase: CAI20_02920.

Further reactions
- L-Glutamate 5-semialdehyde => L-Glutamate. L-Glutamate 5-semialdehyde + NAD+ + H2O <=> L-Glutamate + NADH + H+ (R00245, EC 1.2.1.88). Catalysed by RHH-type transcriptional regulator, proline utilization regulon repressor / proline dehydrogenase / delta 1-pyrroline-5-carboxylate dehydrogenase: CAI20_02920.
- (S)-1-Pyrroline-5-carboxylate => L-Glutamate. (S)-1-Pyrroline-5-carboxylate + NAD+ + 2 H2O <=> L-Glutamate + NADH + H+ (R00707, EC 1.2.1.88). Catalysed by RHH-type transcriptional regulator, proline utilization regulon repressor / proline dehydrogenase / delta 1-pyrroline-5-carboxylate dehydrogenase: CAI20_02920.
- L-4-Hydroxyglutamate semialdehyde => L-erythro-4-Hydroxyglutamate. L-erythro-4-Hydroxyglutamate + NADH + H+ <=> L-4-Hydroxyglutamate semialdehyde + NAD+ + H2O (R05051, EC 1.2.1.88). Catalysed by RHH-type transcriptional regulator, proline utilization regulon repressor / proline dehydrogenase / delta 1-pyrroline-5-carboxylate dehydrogenase: CAI20_02920.
- L-erythro-4-Hydroxyglutamate => (4R)-4-Hydroxy-2-oxoglutarate. L-erythro-4-Hydroxyglutamate + 2-Oxoglutarate <=> (4R)-4-Hydroxy-2-oxoglutarate + L-Glutamate (R05052, EC 2.6.1.1). Catalysed by aspartate aminotransferase: CAI20_01585.
- L-1-Pyrroline-3-hydroxy-5-carboxylate => L-erythro-4-Hydroxyglutamate. L-1-Pyrroline-3-hydroxy-5-carboxylate + NAD+ + 2 H2O <=> L-erythro-4-Hydroxyglutamate + NADH + H+ (R04444, EC 1.2.1.88). Catalysed by RHH-type transcriptional regulator, proline utilization regulon repressor / proline dehydrogenase / delta 1-pyrroline-5-carboxylate dehydrogenase: CAI20_02920.
- L-1-Pyrroline-3-hydroxy-5-carboxylate => L-erythro-4-Hydroxyglutamate. L-1-Pyrroline-3-hydroxy-5-carboxylate + NADP+ + 2 H2O <=> L-erythro-4-Hydroxyglutamate + NADPH + H+ (R04445, EC 1.2.1.88). Catalysed by RHH-type transcriptional regulator, proline utilization regulon repressor / proline dehydrogenase / delta 1-pyrroline-5-carboxylate dehydrogenase: CAI20_02920.

The pathway described above: Arginine and proline metabolism - Wolbachia endosymbiont of Chrysomya megacephala
KEGG pathway wem00330
Class: Metabolism > Amino acid metabolism

Modules complete in this genome
- Proline degradation, proline => glutamate (M00970)
